# Biosynthesis of secondary metabolites - Paracoccus ferrooxidans (part 1 of 3)
KEGG pathway pfeo01110
Organism: Paracoccus ferrooxidans (Prokaryotes > Bacteria > Alphaproteobacteria > Paracoccus)
Derived from the reference map by orthology, which does not show that the pathway is active here.
Class: Pathway map

[Valine/isoleucine biosynthesis, pyruvate => valine / 2-oxobutanoate => isoleucine (module M00019, complete in this genome)]
1) Pyruvate <=> (S)-2-Acetolactate. (S)-2-Acetolactate + CO2 <=> 2 Pyruvate (R00226, EC 2.2.1.6). Catalysed by acetolactate synthase I/II/III large subunit: E3U26_10785, E3U26_11350, E3U26_12625, E3U26_14195; acetolactate synthase I/III small subunit: ilvN (E3U26_11345).
2) (S)-2-Acetolactate <=> 3-Hydroxy-3-methyl-2-oxobutanoic acid (R05071, EC 1.1.1.86). Catalysed by ketol-acid reductoisomerase: ilvC (E3U26_02335).
3) 3-Hydroxy-3-methyl-2-oxobutanoic acid <=> (R)-2,3-Dihydroxy-3-methylbutanoate. (R)-2,3-Dihydroxy-3-methylbutanoate + NADP+ <=> 3-Hydroxy-3-methyl-2-oxobutanoic acid + NADPH + H+ (R04440, EC 1.1.1.86). Catalysed by ketol-acid reductoisomerase: ilvC.
- Alternative to steps 2-3: (S)-2-Acetolactate => (R)-2,3-Dihydroxy-3-methylbutanoate. (R)-2,3-Dihydroxy-3-methylbutanoate + NADP+ <=> (S)-2-Acetolactate + NADPH + H+ (R04439, EC 1.1.1.86). Catalysed by ketol-acid reductoisomerase: ilvC.
4) (R)-2,3-Dihydroxy-3-methylbutanoate <=> 3-Methyl-2-oxobutanoic acid. (R)-2,3-Dihydroxy-3-methylbutanoate <=> 3-Methyl-2-oxobutanoic acid + H2O (R04441, EC 4.2.1.9). Catalysed by dihydroxy-acid dehydratase: ilvD (E3U26_12255), ilvD (E3U26_17490).
5) 3-Methyl-2-oxobutanoic acid <=> L-Valine. L-Valine + 2-Oxoglutarate <=> 3-Methyl-2-oxobutanoic acid + L-Glutamate (R01214, EC 2.6.1.42). Catalysed by branched-chain amino acid aminotransferase: E3U26_09350, E3U26_16075.
6) New starting compound: 2-Oxobutanoate <=> (S)-2-Aceto-2-hydroxybutanoate. Pyruvate + 2-Oxobutanoate <=> (S)-2-Aceto-2-hydroxybutanoate + CO2 (R08648, EC 2.2.1.6). Catalysed by acetolactate synthase I/II/III large subunit: E3U26_10785, E3U26_11350, E3U26_12625, E3U26_14195; acetolactate synthase I/III small subunit: ilvN.
7) (S)-2-Aceto-2-hydroxybutanoate <=> (R)-3-Hydroxy-3-methyl-2-oxopentanoate (R05069, EC 1.1.1.86). Catalysed by ketol-acid reductoisomerase: ilvC.
8) (R)-3-Hydroxy-3-methyl-2-oxopentanoate <=> (R)-2,3-Dihydroxy-3-methylpentanoate. (R)-2,3-Dihydroxy-3-methylpentanoate + NADP+ <=> (R)-3-Hydroxy-3-methyl-2-oxopentanoate + NADPH + H+ (R05068, EC 1.1.1.86). Catalysed by ketol-acid reductoisomerase: ilvC.
9) (R)-2,3-Dihydroxy-3-methylpentanoate <=> (S)-3-Methyl-2-oxopentanoic acid. (R)-2,3-Dihydroxy-3-methylpentanoate <=> (S)-3-Methyl-2-oxopentanoic acid + H2O (R05070, EC 4.2.1.9). Catalysed by dihydroxy-acid dehydratase: ilvD.
10) (S)-3-Methyl-2-oxopentanoic acid <=> L-Isoleucine. L-Isoleucine + 2-Oxoglutarate <=> (S)-3-Methyl-2-oxopentanoic acid + L-Glutamate (R02199, EC 2.6.1.42). Catalysed by branched-chain amino acid aminotransferase: E3U26_09350, E3U26_16075.

[Shikimate pathway, phosphoenolpyruvate + erythrose-4P => chorismate (module M00022, complete in this genome)]
1) Phosphoenolpyruvate + D-Erythrose 4-phosphate <=> 2-Dehydro-3-deoxy-D-arabino-heptonate 7-phosphate. Phosphoenolpyruvate + D-Erythrose 4-phosphate + H2O <=> 2-Dehydro-3-deoxy-D-arabino-heptonate 7-phosphate + Orthophosphate (R01826, EC 2.5.1.54). Catalysed by 3-deoxy-7-phosphoheptulonate synthase: E3U26_15325, E3U26_20855.
2) 2-Dehydro-3-deoxy-D-arabino-heptonate 7-phosphate <=> 3-Dehydroquinate. 2-Dehydro-3-deoxy-D-arabino-heptonate 7-phosphate <=> 3-Dehydroquinate + Orthophosphate (R03083, EC 4.2.3.4). Catalysed by 3-dehydroquinate synthase: E3U26_21290.
3) 3-Dehydroquinate <=> 3-Dehydroshikimate. 3-Dehydroquinate <=> 3-Dehydroshikimate + H2O (R03084, EC 4.2.1.10). Catalysed by 3-dehydroquinate dehydratase II: aroQ (E3U26_08060).
4) 3-Dehydroshikimate <=> Shikimate. Shikimate + NADP+ <=> 3-Dehydroshikimate + NADPH + H+ (R02413, EC 1.1.1.25). Catalysed by shikimate dehydrogenase: E3U26_08390.
5) Shikimate <=> Shikimate 3-phosphate. ATP + Shikimate <=> ADP + Shikimate 3-phosphate (R02412, EC 2.7.1.71). Catalysed by shikimate kinase: E3U26_21295.
6) Shikimate 3-phosphate <=> 5-O-(1-Carboxyvinyl)-3-phosphoshikimate. Phosphoenolpyruvate + Shikimate 3-phosphate <=> Orthophosphate + 5-O-(1-Carboxyvinyl)-3-phosphoshikimate (R03460, EC 2.5.1.19). Catalysed by 3-phosphoshikimate 1-carboxyvinyltransferase: aroA (E3U26_11050).
7) 5-O-(1-Carboxyvinyl)-3-phosphoshikimate <=> Chorismate. 5-O-(1-Carboxyvinyl)-3-phosphoshikimate <=> Chorismate + Orthophosphate (R01714, EC 4.2.3.5). Catalysed by chorismate synthase: aroC (E3U26_19530).

[Tryptophan biosynthesis, chorismate => tryptophan (module M00023, complete in this genome)]
1) Chorismate <=> Anthranilate. Chorismate + Ammonia <=> Anthranilate + Pyruvate + H2O (R00985, EC 4.1.3.27). Catalysed by anthranilate synthase component I: E3U26_11545; anthranilate synthase component II: E3U26_11525. Alternatively: Chorismate + L-Glutamine <=> Anthranilate + Pyruvate + L-Glutamate (R00986, EC 4.1.3.27). Catalysed by anthranilate synthase component I: E3U26_11545; anthranilate synthase component II: E3U26_11525.
2) Anthranilate <=> N-(5-Phospho-D-ribosyl)anthranilate. N-(5-Phospho-D-ribosyl)anthranilate + Diphosphate <=> Anthranilate + 5-Phospho-alpha-D-ribose 1-diphosphate (R01073, EC 2.4.2.18). Catalysed by anthranilate phosphoribosyltransferase: trpD (E3U26_11520).
3) N-(5-Phospho-D-ribosyl)anthranilate <=> 1-(2-Carboxyphenylamino)-1-deoxy-D-ribulose 5-phosphate (R03509, EC 5.3.1.24). Catalysed by phosphoribosylanthranilate isomerase: E3U26_23455.
4) 1-(2-Carboxyphenylamino)-1-deoxy-D-ribulose 5-phosphate <=> Indoleglycerol phosphate. 1-(2-Carboxyphenylamino)-1-deoxy-D-ribulose 5-phosphate <=> Indoleglycerol phosphate + CO2 + H2O (R03508, EC 4.1.1.48). Catalysed by indole-3-glycerol phosphate synthase: trpC (E3U26_11510).
5) Indoleglycerol phosphate <=> L-Tryptophan. L-Serine + Indoleglycerol phosphate <=> L-Tryptophan + D-Glyceraldehyde 3-phosphate + H2O (R02722, EC 4.2.1.20). Catalysed by tryptophan synthase alpha chain: E3U26_07010; tryptophan synthase beta chain: trpB (E3U26_23465).

[Glyoxylate cycle (module M00012, complete in this genome)]
1) Acetyl-CoA + Oxaloacetate <=> Citrate. Citrate + CoA <=> Acetyl-CoA + H2O + Oxaloacetate (R00351, EC 2.3.3.1, 2.3.3.5). Catalysed by citrate synthase: gltA (E3U26_23555); 2-methylcitrate synthase: prpC (E3U26_16535).
2) Citrate <=> cis-Aconitate. Citrate <=> cis-Aconitate + H2O (R01325, EC 4.2.1.3). Catalysed by aconitate hydratase: acnA (E3U26_19685).
3) cis-Aconitate <=> Isocitrate. Isocitrate <=> cis-Aconitate + H2O (R01900, EC 4.2.1.3). Catalysed by aconitate hydratase: acnA.
4) Isocitrate <=> Glyoxylate. Isocitrate <=> Succinate + Glyoxylate (R00479, EC 4.1.3.1). Catalysed by isocitrate/methylisocitrate lyase: E3U26_16470.
5) Acetyl-CoA + Glyoxylate <=> (S)-Malate. (S)-Malate + CoA <=> Acetyl-CoA + H2O + Glyoxylate (R00472, EC 2.3.3.9). Catalysed by malate synthase: aceB (E3U26_16475), E3U26_21705.
6) (S)-Malate <=> Oxaloacetate. (S)-Malate + NAD+ <=> Oxaloacetate + NADH + H+ (R00342, EC 1.1.1.37). Catalysed by malate dehydrogenase: mdh (E3U26_10430).

[Leucine biosynthesis, 2-oxoisovalerate => 2-oxoisocaproate (module M00432, complete in this genome)]
1) 3-Methyl-2-oxobutanoic acid + Acetyl-CoA <=> alpha-Isopropylmalate. alpha-Isopropylmalate + CoA <=> Acetyl-CoA + 3-Methyl-2-oxobutanoic acid + H2O (R01213, EC 2.3.3.13). Catalysed by 2-isopropylmalate synthase: E3U26_20955, E3U26_21760.
2) alpha-Isopropylmalate <=> (2R,3S)-3-Isopropylmalate. alpha-Isopropylmalate <=> 2-Isopropylmaleate + H2O (R03968, EC 4.2.1.33). Catalysed by 3-isopropylmalate/(R)-2-methylmalate dehydratase large subunit: leuC (E3U26_09775); 3-isopropylmalate/(R)-2-methylmalate dehydratase small subunit: leuD (E3U26_09765). Then: (2R,3S)-3-Isopropylmalate <=> 2-Isopropylmaleate + H2O (R04001, EC 4.2.1.33). Catalysed by 3-isopropylmalate/(R)-2-methylmalate dehydratase large subunit: leuC; 3-isopropylmalate/(R)-2-methylmalate dehydratase small subunit: leuD.
3) (2R,3S)-3-Isopropylmalate => 4-Methyl-2-oxopentanoate. (2R,3S)-3-Isopropylmalate + NAD+ <=> (2S)-2-Isopropyl-3-oxosuccinate + NADH + H+ (R04426, EC 1.1.1.85). Catalysed by 3-isopropylmalate dehydrogenase: leuB (E3U26_06720). Then: 4-Methyl-2-oxopentanoate + CO2 <=> (2S)-2-Isopropyl-3-oxosuccinate (R01652). Non-enzymatic.

[dTDP-L-Rha biosynthesis, Glc-1P => dTDP-L-Rha (module M00793, complete in this genome)]
1) D-Glucose 1-phosphate <=> dTDP-glucose. dTTP + D-Glucose 1-phosphate <=> Diphosphate + dTDP-glucose (R02328, EC 2.7.7.24). Catalysed by glucose-1-phosphate thymidylyltransferase: E3U26_04715.
2) dTDP-glucose <=> dTDP-4-oxo-6-deoxy-D-glucose. dTDP-glucose <=> dTDP-4-oxo-6-deoxy-D-glucose + H2O (R06513, EC 4.2.1.46). Catalysed by dTDP-glucose 4,6-dehydratase: rfbB (E3U26_04725).
3) dTDP-4-oxo-6-deoxy-D-glucose <=> dTDP-4-dehydro-beta-L-rhamnose (R06514, EC 5.1.3.13). Catalysed by dTDP-4-dehydrorhamnose 3,5-epimerase: rfbC (E3U26_04730).
4) dTDP-4-dehydro-beta-L-rhamnose <=> dTDP-L-rhamnose. dTDP-L-rhamnose + NADP+ <=> dTDP-4-dehydro-beta-L-rhamnose + NADPH + H+ (R02777, EC 1.1.1.133). Catalysed by dTDP-4-dehydrorhamnose reductase: rfbD (E3U26_04720).

[Cysteine biosynthesis, serine => cysteine (module M00021, complete in this genome)]
1) L-Serine <=> O-Acetyl-L-serine. L-Serine + Acetyl-CoA <=> O-Acetyl-L-serine + CoA (R00586, EC 2.3.1.30). Catalysed by serine O-acetyltransferase: cysE (E3U26_17740), E3U26_21240.
2) O-Acetyl-L-serine + Hydrogen sulfide <=> L-Cysteine. O-Acetyl-L-serine + Hydrogen sulfide <=> L-Cysteine + Acetate (R00897, EC 2.5.1.47). Catalysed by cysteine synthase: E3U26_07370, E3U26_19160.

[Photorespiration (module M00532, partly present)]
1) D-Ribulose 1,5-bisphosphate <=> 2-Phosphoglycolate + 3-Phospho-D-glycerate. D-Ribulose 1,5-bisphosphate + Oxygen <=> 3-Phospho-D-glycerate + 2-Phosphoglycolate (R03140, EC 4.1.1.39). Catalysed by ribulose-bisphosphate carboxylase large chain: E3U26_01300; ribulose-bisphosphate carboxylase small chain: E3U26_01295.
2) 2-Phosphoglycolate <=> Glycolate. 2-Phosphoglycolate + H2O <=> Glycolate + Orthophosphate (R01334, EC 3.1.3.18). Catalysed by phosphoglycolate phosphatase: E3U26_05065, E3U26_10650, gph (E3U26_20990).
3) Glycolate + Oxygen <=> Glyoxylate + Hydrogen peroxide (R00475, EC 1.1.3.15). Catalysed by glycolate dehydrogenase FAD-linked subunit: E3U26_22945; glycolate dehydrogenase FAD-binding subunit: E3U26_22940; glycolate dehydrogenase iron-sulfur subunit: glcF (E3U26_22935).
4) Hydrogen peroxide <=> Oxygen. 2 Hydrogen peroxide <=> Oxygen + 2 H2O (R00009, EC 1.11.1.6). Catalysed by catalase: E3U26_13195, E3U26_18900.
5) From the product of step 3: Glyoxylate + L-Glutamate <=> 2-Oxoglutarate + Glycine. Glycine + 2-Oxoglutarate <=> Glyoxylate + L-Glutamate (R00372, EC 2.6.1.44). Catalysed by alanine-glyoxylate transaminase / serine-glyoxylate transaminase / serine-pyruvate transaminase: E3U26_05380, E3U26_20790.
- Alternative to step 5: Glyoxylate => Glycine. L-Alanine + Glyoxylate <=> Pyruvate + Glycine (R00369, EC 2.6.1.44). Catalysed by alanine-glyoxylate transaminase / serine-glyoxylate transaminase / serine-pyruvate transaminase: E3U26_05380, E3U26_20790.
6) Glycine <=> L-Serine. 5,10-Methylenetetrahydrofolate + Glycine + H2O <=> Tetrahydrofolate + L-Serine (R00945, EC 2.1.2.1). Catalysed by glycine hydroxymethyltransferase: E3U26_17035.
7) L-Serine + Glyoxylate <=> Hydroxypyruvate + Glycine (R00588, EC 2.6.1.45). Catalysed by alanine-glyoxylate transaminase / serine-glyoxylate transaminase / serine-pyruvate transaminase: E3U26_05380, E3U26_20790.
8) Hydroxypyruvate <=> D-Glycerate. D-Glycerate + NAD+ <=> Hydroxypyruvate + NADH + H+ (R01388, EC 1.1.1.26, 1.1.1.81). Catalysed by glyoxylate reductase: E3U26_12180; glyoxylate/hydroxypyruvate reductase: E3U26_20920. Alternatively: D-Glycerate + NADP+ <=> Hydroxypyruvate + NADPH + H+ (R01392, EC 1.1.1.79, 1.1.1.81). Catalysed by glyoxylate/hydroxypyruvate reductase: E3U26_20920.
9) D-Glycerate <=> 3-Phospho-D-glycerate. Reaction R01514. No gene is listed for this step.
10) From the product of step 7: Glycine <=> Ammonia. Glycine + Tetrahydrofolate + NAD+ <=> 5,10-Methylenetetrahydrofolate + Ammonia + CO2 + NADH + H+ (R01221, EC 1.4.1.27). Catalysed by glycine cleavage system P protein (glycine dehydrogenase): gcvP (E3U26_06180); dihydrolipoyl dehydrogenase: lpdA (E3U26_10385), lpdA (E3U26_10680), lpdA (E3U26_13290), lpdA (E3U26_15525); glycine cleavage system T protein (aminomethyltransferase): gcvT (E3U26_06190), E3U26_07550; glycine cleavage system H protein: gcvH (E3U26_06185).

[Histidine biosynthesis, PRPP => histidine (module M00026, partly present)]
1) 5-Phospho-alpha-D-ribose 1-diphosphate <=> 1-(5-Phospho-D-ribosyl)-ATP. 1-(5-Phospho-D-ribosyl)-ATP + Diphosphate <=> ATP + 5-Phospho-alpha-D-ribose 1-diphosphate (R01071, EC 2.4.2.17). Catalysed by ATP phosphoribosyltransferase: E3U26_19810.
2) 1-(5-Phospho-D-ribosyl)-ATP <=> Phosphoribosyl-AMP. 1-(5-Phospho-D-ribosyl)-ATP + H2O <=> Phosphoribosyl-AMP + Diphosphate (R04035, EC 3.6.1.31). Catalysed by phosphoribosyl-ATP pyrophosphohydrolase: E3U26_19965.
3) Phosphoribosyl-AMP <=> 5-(5-Phospho-D-ribosylaminoformimino)-1-(5-phosphoribosyl)-imidazole-4-carboxamide. Phosphoribosyl-AMP + H2O <=> 5-(5-Phospho-D-ribosylaminoformimino)-1-(5-phosphoribosyl)-imidazole-4-carboxamide (R04037, EC 3.5.4.19). Catalysed by phosphoribosyl-AMP cyclohydrolase: hisI (E3U26_21860).
4) 5-(5-Phospho-D-ribosylaminoformimino)-1-(5-phosphoribosyl)-imidazole-4-carboxamide <=> N-(5'-Phospho-D-1'-ribulosylformimino)-5-amino-1-(5''-phospho-D-ribosyl)-4-imidazolecarboxamide (R04640, EC 5.3.1.16). Catalysed by phosphoribosylformimino-5-aminoimidazole carboxamide ribotide isomerase: hisA (E3U26_19975).
5) N-(5'-Phospho-D-1'-ribulosylformimino)-5-amino-1-(5''-phospho-D-ribosyl)-4-imidazolecarboxamide <=> D-erythro-1-(Imidazol-4-yl)glycerol 3-phosphate. N-(5'-Phospho-D-1'-ribulosylformimino)-5-amino-1-(5''-phospho-D-ribosyl)-4-imidazolecarboxamide + L-Glutamine <=> D-erythro-1-(Imidazol-4-yl)glycerol 3-phosphate + 1-(5'-Phosphoribosyl)-5-amino-4-imidazolecarboxamide + L-Glutamate (R04558, EC 4.3.2.10). Catalysed by imidazole glycerol-phosphate synthase subunit HisF: hisF (E3U26_19970); imidazole glycerol-phosphate synthase subunit HisH: hisH (E3U26_19985).
6) D-erythro-1-(Imidazol-4-yl)glycerol 3-phosphate <=> 3-(Imidazol-4-yl)-2-oxopropyl phosphate. D-erythro-1-(Imidazol-4-yl)glycerol 3-phosphate <=> 3-(Imidazol-4-yl)-2-oxopropyl phosphate + H2O (R03457, EC 4.2.1.19). Catalysed by imidazoleglycerol-phosphate dehydratase: hisB (E3U26_19990).
7) 3-(Imidazol-4-yl)-2-oxopropyl phosphate <=> L-Histidinol phosphate. L-Histidinol phosphate + 2-Oxoglutarate <=> 3-(Imidazol-4-yl)-2-oxopropyl phosphate + L-Glutamate (R03243, EC 2.6.1.9). Catalysed by histidinol-phosphate aminotransferase: E3U26_02925, E3U26_10880.
8) L-Histidinol phosphate <=> L-Histidinol. Reaction R03013. No gene is listed for this step.
9) L-Histidinol <=> L-Histidinal. L-Histidinol + NAD+ <=> L-Histidinal + NADH + H+ (R03012, EC 1.1.1.23). Catalysed by histidinol dehydrogenase: hisD (E3U26_12085).
10) L-Histidinal <=> L-Histidine. L-Histidinal + H2O + NAD+ <=> L-Histidine + NADH + H+ (R01163, EC 1.1.1.23). Catalysed by histidinol dehydrogenase: hisD.

[Riboflavin biosynthesis, plants and bacteria, GTP => riboflavin/FMN/FAD (module M00125, partly present)]
1) GTP <=> 2,5-Diamino-6-(5-phospho-D-ribosylamino)pyrimidin-4(3H)-one. GTP + 4 H2O <=> Formate + 2,5-Diamino-6-(5-phospho-D-ribosylamino)pyrimidin-4(3H)-one + 2 Orthophosphate (R00425, EC 3.5.4.25). Catalysed by GTP cyclohydrolase II: ribA (E3U26_06465); 3,4-dihydroxy 2-butanone 4-phosphate synthase / GTP cyclohydrolase II: ribB (E3U26_03030).
2) 2,5-Diamino-6-(5-phospho-D-ribosylamino)pyrimidin-4(3H)-one <=> 5-Amino-6-(5'-phosphoribosylamino)uracil. 2,5-Diamino-6-(5-phospho-D-ribosylamino)pyrimidin-4(3H)-one + H2O <=> 5-Amino-6-(5'-phosphoribosylamino)uracil + Ammonia (R03459, EC 3.5.4.26). Catalysed by diaminohydroxyphosphoribosylaminopyrimidine deaminase / 5-amino-6-(5-phosphoribosylamino)uracil reductase: ribD (E3U26_03060).
3) 5-Amino-6-(5'-phosphoribosylamino)uracil <=> 5-Amino-6-(5'-phospho-D-ribitylamino)uracil. 5-Amino-6-(5'-phospho-D-ribitylamino)uracil + NADP+ <=> 5-Amino-6-(5'-phosphoribosylamino)uracil + NADPH + H+ (R03458, EC 1.1.1.193). Catalysed by diaminohydroxyphosphoribosylaminopyrimidine deaminase / 5-amino-6-(5-phosphoribosylamino)uracil reductase: ribD.
4) 5-Amino-6-(5'-phospho-D-ribitylamino)uracil <=> 5-Amino-6-(1-D-ribitylamino)uracil. Reaction R07280. No gene is listed for this step.
5) New starting compound: D-Ribulose 5-phosphate <=> L-3,4-Dihydroxybutan-2-one 4-phosphate. D-Ribulose 5-phosphate <=> L-3,4-Dihydroxybutan-2-one 4-phosphate + Formate (R07281, EC 4.1.99.12). Catalysed by 3,4-dihydroxy 2-butanone 4-phosphate synthase / GTP cyclohydrolase II: ribB.
6) 5-Amino-6-(1-D-ribitylamino)uracil + L-3,4-Dihydroxybutan-2-one 4-phosphate <=> 6,7-Dimethyl-8-(D-ribityl)lumazine. 5-Amino-6-(1-D-ribitylamino)uracil + L-3,4-Dihydroxybutan-2-one 4-phosphate <=> 6,7-Dimethyl-8-(D-ribityl)lumazine + 2 H2O + Orthophosphate (R04457, EC 2.5.1.78). Catalysed by 6,7-dimethyl-8-ribityllumazine synthase: E3U26_03025.
7) 6,7-Dimethyl-8-(D-ribityl)lumazine <=> Riboflavin. 2 6,7-Dimethyl-8-(D-ribityl)lumazine <=> Riboflavin + 5-Amino-6-(1-D-ribitylamino)uracil (R00066, EC 2.5.1.9). Catalysed by riboflavin synthase: E3U26_03040.
8) Riboflavin <=> FMN. ATP + Riboflavin <=> ADP + FMN (R00549, EC 2.7.1.26). Catalysed by riboflavin kinase / FMN adenylyltransferase: E3U26_02270, E3U26_16605.
9) FMN <=> FAD. ATP + FMN <=> Diphosphate + FAD (R00161, EC 2.7.7.2). Catalysed by riboflavin kinase / FMN adenylyltransferase: E3U26_02270, E3U26_16605.

[Heme biosynthesis, plants and bacteria, glutamate => heme (module M00121, partly present)]
1) L-Glutamate <=> L-Glutamyl-tRNA(Glu). tRNA(Glu) + L-Glutamate + ATP <=> L-Glutamyl-tRNA(Glu) + Diphosphate + AMP (R05578, EC 6.1.1.17). Catalysed by glutamyl-tRNA synthetase: E3U26_11955, E3U26_23550.
2) L-Glutamyl-tRNA(Glu) <=> (S)-4-Amino-5-oxopentanoate. Reaction R04109. No gene is listed for this step.
3) (S)-4-Amino-5-oxopentanoate <=> 5-Aminolevulinate. Reaction R02272. No gene is listed for this step.
4) 5-Aminolevulinate <=> Porphobilinogen. 2 5-Aminolevulinate <=> Porphobilinogen + 2 H2O (R00036, EC 4.2.1.24). Catalysed by porphobilinogen synthase: hemB (E3U26_00980).
5) Porphobilinogen <=> Hydroxymethylbilane. 4 Porphobilinogen + H2O <=> Hydroxymethylbilane + 4 Ammonia (R00084, EC 2.5.1.61). Catalysed by hydroxymethylbilane synthase: hemC (E3U26_04025).
6) Hydroxymethylbilane <=> Uroporphyrinogen III. Hydroxymethylbilane <=> Uroporphyrinogen III + H2O (R03165, EC 4.2.1.75). Catalysed by uroporphyrinogen-III synthase: E3U26_00870.
7) Uroporphyrinogen III <=> Coproporphyrinogen III. Uroporphyrinogen III <=> Coproporphyrinogen III + 4 CO2 (R03197, EC 4.1.1.37). Catalysed by uroporphyrinogen decarboxylase: E3U26_04030.
8) Coproporphyrinogen III <=> Protoporphyrinogen IX. Coproporphyrinogen III + Oxygen <=> Protoporphyrinogen IX + 2 CO2 + 2 H2O (R03220, EC 1.3.3.3). Catalysed by coproporphyrinogen III oxidase: hemF (E3U26_02375). Alternatively: Coproporphyrinogen III + 2 S-Adenosyl-L-methionine <=> Protoporphyrinogen IX + 2 CO2 + 2 L-Methionine + 2 5'-Deoxyadenosine (R06895, EC 1.3.98.3). Catalysed by oxygen-independent coproporphyrinogen III oxidase: hemN (E3U26_20205).
9) Protoporphyrinogen IX => Protoporphyrin. Protoporphyrinogen IX + 3 Acceptor <=> Protoporphyrin + 3 Reduced acceptor (R12605, EC 1.3.99.-). Catalysed by protoporphyrinogen IX oxidase: E3U26_08285.
10) Protoporphyrin <=> Heme. Protoporphyrin + Fe2+ <=> Heme + 2 H+ (R00310, EC 4.98.1.1). Catalysed by protoporphyrin/coproporphyrin ferrochelatase: E3U26_09440.

[C5 isoprenoid biosynthesis, non-mevalonate pathway (module M00096, partly present)]
1) D-Glyceraldehyde 3-phosphate + Pyruvate <=> 1-Deoxy-D-xylulose 5-phosphate. Pyruvate + D-Glyceraldehyde 3-phosphate <=> 1-Deoxy-D-xylulose 5-phosphate + CO2 (R05636, EC 2.2.1.7). Catalysed by 1-deoxy-D-xylulose-5-phosphate synthase: E3U26_06920.
2) 1-Deoxy-D-xylulose 5-phosphate <=> 2-C-Methyl-D-erythritol 4-phosphate. 2-C-Methyl-D-erythritol 4-phosphate + NADP+ <=> 1-Deoxy-D-xylulose 5-phosphate + NADPH + H+ (R05688, EC 1.1.1.267). Catalysed by 1-deoxy-D-xylulose-5-phosphate reductoisomerase: E3U26_21960.
3) 2-C-Methyl-D-erythritol 4-phosphate <=> 4-(Cytidine 5'-diphospho)-2-C-methyl-D-erythritol. 2-C-Methyl-D-erythritol 4-phosphate + CTP <=> 4-(Cytidine 5'-diphospho)-2-C-methyl-D-erythritol + Diphosphate (R05633, EC 2.7.7.60). Catalysed by 2-C-methyl-D-erythritol 4-phosphate cytidylyltransferase / 2-C-methyl-D-erythritol 2,4-cyclodiphosphate synthase: E3U26_02295.
4) 4-(Cytidine 5'-diphospho)-2-C-methyl-D-erythritol <=> 2-Phospho-4-(cytidine 5'-diphospho)-2-C-methyl-D-erythritol. 4-(Cytidine 5'-diphospho)-2-C-methyl-D-erythritol + ATP <=> 2-Phospho-4-(cytidine 5'-diphospho)-2-C-methyl-D-erythritol + ADP (R05634, EC 2.7.1.148). Catalysed by 4-diphosphocytidyl-2-C-methyl-D-erythritol kinase: E3U26_06805.
5) 2-Phospho-4-(cytidine 5'-diphospho)-2-C-methyl-D-erythritol <=> 2-C-Methyl-D-erythritol 2,4-cyclodiphosphate. 2-Phospho-4-(cytidine 5'-diphospho)-2-C-methyl-D-erythritol <=> 2-C-Methyl-D-erythritol 2,4-cyclodiphosphate + CMP (R05637, EC 4.6.1.12). Catalysed by 2-C-methyl-D-erythritol 4-phosphate cytidylyltransferase / 2-C-methyl-D-erythritol 2,4-cyclodiphosphate synthase: E3U26_02295.
6) 2-C-Methyl-D-erythritol 2,4-cyclodiphosphate <=> 1-Hydroxy-2-methyl-2-butenyl 4-diphosphate. 2-C-Methyl-D-erythritol 2,4-cyclodiphosphate + 2 Reduced ferredoxin <=> 1-Hydroxy-2-methyl-2-butenyl 4-diphosphate + H2O + 2 Oxidized ferredoxin (R08689, EC 1.17.7.1). Catalysed by (E)-4-hydroxy-3-methylbut-2-enyl-diphosphate synthase: ispG (E3U26_20365). Alternatively: 1-Hydroxy-2-methyl-2-butenyl 4-diphosphate + H2O + Oxidized flavodoxin <=> 2-C-Methyl-D-erythritol 2,4-cyclodiphosphate + Reduced flavodoxin (R10859, EC 1.17.7.3). Catalysed by (E)-4-hydroxy-3-methylbut-2-enyl-diphosphate synthase: ispG.
7) 1-Hydroxy-2-methyl-2-butenyl 4-diphosphate <=> Isopentenyl diphosphate. 1-Hydroxy-2-methyl-2-butenyl 4-diphosphate + 2 Reduced ferredoxin + 2 H+ <=> Isopentenyl diphosphate + 2 Oxidized ferredoxin + H2O (R05884, EC 1.17.7.4). Catalysed by 4-hydroxy-3-methylbut-2-en-1-yl diphosphate reductase: ispH (E3U26_04070).
8) Isopentenyl diphosphate <=> Dimethylallyl diphosphate. Reaction R01123. No gene is listed for this step.

[Lysine biosynthesis, DAP aminotransferase pathway, aspartate => lysine (module M00527, partly present)]
1) L-Aspartate <=> 4-Phospho-L-aspartate. ATP + L-Aspartate <=> ADP + 4-Phospho-L-aspartate (R00480, EC 2.7.2.4). Catalysed by aspartate kinase: E3U26_11595.
2) 4-Phospho-L-aspartate <=> L-Aspartate 4-semialdehyde. L-Aspartate 4-semialdehyde + Orthophosphate + NADP+ <=> 4-Phospho-L-aspartate + NADPH + H+ (R02291, EC 1.2.1.11). Catalysed by aspartate-semialdehyde dehydrogenase: E3U26_08580.
3) L-Aspartate 4-semialdehyde <=> (2S,4S)-4-Hydroxy-2,3,4,5-tetrahydrodipicolinate. L-Aspartate 4-semialdehyde + Pyruvate <=> (2S,4S)-4-Hydroxy-2,3,4,5-tetrahydrodipicolinate + H2O (R10147, EC 4.3.3.7). Catalysed by 4-hydroxy-tetrahydrodipicolinate synthase: E3U26_05500, E3U26_14035, E3U26_15560, E3U26_16110, E3U26_16280.
4) (2S,4S)-4-Hydroxy-2,3,4,5-tetrahydrodipicolinate <=> 2,3,4,5-Tetrahydrodipicolinate. 2,3,4,5-Tetrahydrodipicolinate + NAD+ + H2O <=> (2S,4S)-4-Hydroxy-2,3,4,5-tetrahydrodipicolinate + NADH + H+ (R04198, EC 1.17.1.8). Catalysed by 4-hydroxy-tetrahydrodipicolinate reductase: E3U26_08460. Alternatively: 2,3,4,5-Tetrahydrodipicolinate + NADP+ + H2O <=> (2S,4S)-4-Hydroxy-2,3,4,5-tetrahydrodipicolinate + NADPH + H+ (R04199, EC 1.17.1.8). Catalysed by 4-hydroxy-tetrahydrodipicolinate reductase: E3U26_08460.
5) 2,3,4,5-Tetrahydrodipicolinate <=> LL-2,6-Diaminoheptanedioate. Reaction R07613. No gene is listed for this step.
6) LL-2,6-Diaminoheptanedioate <=> meso-2,6-Diaminoheptanedioate (R02735, EC 5.1.1.7). Catalysed by diaminopimelate epimerase: E3U26_06945.
7) meso-2,6-Diaminoheptanedioate <=> L-Lysine. meso-2,6-Diaminoheptanedioate <=> L-Lysine + CO2 (R00451, EC 4.1.1.20). Catalysed by diaminopimelate decarboxylase: lysA (E3U26_00745), E3U26_21255.

[Ubiquinone biosynthesis, O2-independent, prokaryotes, chorismate (+ polyprenyl-PP) => ubiquinol (module M00989, partly present)]
1) Chorismate <=> 4-Hydroxybenzoate. Reaction R01302. No gene is listed for this step.
2) 4-Hydroxybenzoate + all-trans-Polyprenyl diphosphate <=> 4-Hydroxy-3-polyprenylbenzoate. all-trans-Polyprenyl diphosphate + 4-Hydroxybenzoate <=> 4-Hydroxy-3-polyprenylbenzoate + Diphosphate (R05000, EC 2.5.1.39). Catalysed by 4-hydroxybenzoate polyprenyltransferase: E3U26_10740.
3) 4-Hydroxy-3-polyprenylbenzoate <=> 2-Polyprenylphenol. 2-Polyprenylphenol + CO2 <=> 4-Hydroxy-3-polyprenylbenzoate (R04985, EC 4.1.1.98). Catalysed by 4-hydroxy-3-polyprenylbenzoate decarboxylase: E3U26_22465; flavin prenyltransferase: E3U26_22460.
4) 2-Polyprenylphenol <=> 2-Polyprenyl-6-hydroxyphenol. 2-Polyprenylphenol + Prephenate + Acceptor <=> 2-Polyprenyl-6-hydroxyphenol + Phenylpyruvate + CO2 + Reduced acceptor (R13439, EC 1.97.1.15). Catalysed by 2-(all-trans-polyprenyl)phenol 6-hydroxylase (prephenate) UbiU: E3U26_22475; 2-(all-trans-polyprenyl)phenol 6-hydroxylase (prephenate) UbiV: E3U26_22480.
5) 2-Polyprenyl-6-hydroxyphenol <=> 2-Polyprenyl-6-methoxyphenol. 2-Polyprenyl-6-hydroxyphenol + S-Adenosyl-L-methionine <=> 2-Polyprenyl-6-methoxyphenol + S-Adenosyl-L-homocysteine (R08769, EC 2.1.1.222). Catalysed by 2-polyprenyl-6-hydroxyphenyl methylase / 3-demethylubiquinone-9 3-methyltransferase: ubiG (E3U26_09410).
6) 2-Polyprenyl-6-methoxyphenol <=> 2-Methoxy-6-all-trans-polyprenyl-1,4-benzoquinol. 2-Polyprenyl-6-methoxyphenol + Prephenate + Acceptor <=> 2-Methoxy-6-all-trans-polyprenyl-1,4-benzoquinol + Phenylpyruvate + CO2 + Reduced acceptor (R13440, EC 1.97.1.15). Catalysed by 2-(all-trans-polyprenyl)phenol 6-hydroxylase (prephenate) UbiU: E3U26_22475; 2-(all-trans-polyprenyl)phenol 6-hydroxylase (prephenate) UbiV: E3U26_22480.
